AGORA2 Acinetobacter baumannii NIPH 1669: ROS detoxification
Organism: Acinetobacter baumannii NIPH 1669
3 reactions and 8 genes.

1. Superoxide Dismutase (SPODM), EC 1.15.1.1
   2 H+ + 2 superoxide → Hydrogen peroxide + O2  (cytosol)
   Genes: F983_RS09775 or F983_RS05770

2. hydrogen peroxide reductase (thioredoxin) (THIORDXi), EC 1.11.1.7
   Hydrogen peroxide + Reduced thioredoxin → 2 H2O + Oxidized thioredoxin  (cytosol)
   Genes: F983_RS18945 or F983_RS06625

3. Hydrogen-Peroxide:Hydrogen-Peroxide Oxidoreductase Ec:1.11.1.6 (r0010)
   2 Hydrogen peroxide → 2 H2O + O2  (cytosol)
   Genes: F983_RS12815 or F983_RS14715 or F983_RS19995 or F983_RS15035